Biosynthesis of secondary metabolites - Aminobacter aminovorans (part 1 of 3)
KEGG pathway aak01110
Organism: Aminobacter aminovorans (Prokaryotes > Bacteria > Alphaproteobacteria > Aminobacter)
The steps and any description are KEGG's general ones. This genome's genes are matched to them by orthology.
Class: Pathway map

Valine/isoleucine biosynthesis, pyruvate => valine / 2-oxobutanoate => isoleucine (module M00019, complete in this genome):
1. Pyruvate <=> (S)-2-Acetolactate. (S)-2-Acetolactate + CO2 <=> 2 Pyruvate (R00226, EC 2.2.1.6). Catalysed by acetolactate synthase I/II/III large subunit: AA2016_0678, AA2016_1181, AA2016_2765, AA2016_2867, AA2016_5654, AA2016_6156; acetolactate synthase I/III small subunit: AA2016_2868.
2. (S)-2-Acetolactate <=> 3-Hydroxy-3-methyl-2-oxobutanoic acid (R05071, EC 1.1.1.86). Catalysed by ketol-acid reductoisomerase: AA2016_2890.
3. 3-Hydroxy-3-methyl-2-oxobutanoic acid <=> (R)-2,3-Dihydroxy-3-methylbutanoate. (R)-2,3-Dihydroxy-3-methylbutanoate + NADP+ <=> 3-Hydroxy-3-methyl-2-oxobutanoic acid + NADPH + H+ (R04440, EC 1.1.1.86). Catalysed by ketol-acid reductoisomerase: AA2016_2890.
* Alternative to steps 2-3: (S)-2-Acetolactate => (R)-2,3-Dihydroxy-3-methylbutanoate. (R)-2,3-Dihydroxy-3-methylbutanoate + NADP+ <=> (S)-2-Acetolactate + NADPH + H+ (R04439, EC 1.1.1.86). Catalysed by ketol-acid reductoisomerase: AA2016_2890.
4. (R)-2,3-Dihydroxy-3-methylbutanoate <=> 3-Methyl-2-oxobutanoic acid. (R)-2,3-Dihydroxy-3-methylbutanoate <=> 3-Methyl-2-oxobutanoic acid + H2O (R04441, EC 4.2.1.9). Catalysed by dihydroxy-acid dehydratase: AA2016_0563.
5. 3-Methyl-2-oxobutanoic acid <=> L-Valine. L-Valine + 2-Oxoglutarate <=> 3-Methyl-2-oxobutanoic acid + L-Glutamate (R01214, EC 2.6.1.42). Catalysed by branched-chain amino acid aminotransferase: AA2016_2440, AA2016_4715.
6. New starting compound: 2-Oxobutanoate <=> (S)-2-Aceto-2-hydroxybutanoate. Pyruvate + 2-Oxobutanoate <=> (S)-2-Aceto-2-hydroxybutanoate + CO2 (R08648, EC 2.2.1.6). Catalysed by acetolactate synthase I/II/III large subunit: AA2016_0678, AA2016_1181, AA2016_2765, AA2016_2867, AA2016_5654, AA2016_6156; acetolactate synthase I/III small subunit: AA2016_2868.
7. (S)-2-Aceto-2-hydroxybutanoate <=> (R)-3-Hydroxy-3-methyl-2-oxopentanoate (R05069, EC 1.1.1.86). Catalysed by ketol-acid reductoisomerase: AA2016_2890.
8. (R)-3-Hydroxy-3-methyl-2-oxopentanoate <=> (R)-2,3-Dihydroxy-3-methylpentanoate. (R)-2,3-Dihydroxy-3-methylpentanoate + NADP+ <=> (R)-3-Hydroxy-3-methyl-2-oxopentanoate + NADPH + H+ (R05068, EC 1.1.1.86). Catalysed by ketol-acid reductoisomerase: AA2016_2890.
9. (R)-2,3-Dihydroxy-3-methylpentanoate <=> (S)-3-Methyl-2-oxopentanoic acid. (R)-2,3-Dihydroxy-3-methylpentanoate <=> (S)-3-Methyl-2-oxopentanoic acid + H2O (R05070, EC 4.2.1.9). Catalysed by dihydroxy-acid dehydratase: AA2016_0563.
10. (S)-3-Methyl-2-oxopentanoic acid <=> L-Isoleucine. L-Isoleucine + 2-Oxoglutarate <=> (S)-3-Methyl-2-oxopentanoic acid + L-Glutamate (R02199, EC 2.6.1.42). Catalysed by branched-chain amino acid aminotransferase: AA2016_2440, AA2016_4715.

Histidine biosynthesis, PRPP => histidine (module M00026, complete in this genome):
1. 5-Phospho-alpha-D-ribose 1-diphosphate <=> 1-(5-Phospho-D-ribosyl)-ATP. 1-(5-Phospho-D-ribosyl)-ATP + Diphosphate <=> ATP + 5-Phospho-alpha-D-ribose 1-diphosphate (R01071, EC 2.4.2.17). Catalysed by ATP phosphoribosyltransferase: AA2016_5138; ATP phosphoribosyltransferase regulatory subunit: AA2016_5139.
2. 1-(5-Phospho-D-ribosyl)-ATP <=> Phosphoribosyl-AMP. 1-(5-Phospho-D-ribosyl)-ATP + H2O <=> Phosphoribosyl-AMP + Diphosphate (R04035, EC 3.6.1.31). Catalysed by phosphoribosyl-ATP pyrophosphohydrolase: AA2016_0776.
3. Phosphoribosyl-AMP <=> 5-(5-Phospho-D-ribosylaminoformimino)-1-(5-phosphoribosyl)-imidazole-4-carboxamide. Phosphoribosyl-AMP + H2O <=> 5-(5-Phospho-D-ribosylaminoformimino)-1-(5-phosphoribosyl)-imidazole-4-carboxamide (R04037, EC 3.5.4.19). Catalysed by phosphoribosyl-AMP cyclohydrolase: AA2016_3396.
4. 5-(5-Phospho-D-ribosylaminoformimino)-1-(5-phosphoribosyl)-imidazole-4-carboxamide <=> N-(5'-Phospho-D-1'-ribulosylformimino)-5-amino-1-(5''-phospho-D-ribosyl)-4-imidazolecarboxamide (R04640, EC 5.3.1.16). Catalysed by phosphoribosylformimino-5-aminoimidazole carboxamide ribotide isomerase: AA2016_0778.
5. N-(5'-Phospho-D-1'-ribulosylformimino)-5-amino-1-(5''-phospho-D-ribosyl)-4-imidazolecarboxamide <=> D-erythro-1-(Imidazol-4-yl)glycerol 3-phosphate. N-(5'-Phospho-D-1'-ribulosylformimino)-5-amino-1-(5''-phospho-D-ribosyl)-4-imidazolecarboxamide + L-Glutamine <=> D-erythro-1-(Imidazol-4-yl)glycerol 3-phosphate + 1-(5'-Phosphoribosyl)-5-amino-4-imidazolecarboxamide + L-Glutamate (R04558, EC 4.3.2.10). Catalysed by imidazole glycerol-phosphate synthase subunit HisF: AA2016_0777; imidazole glycerol-phosphate synthase subunit HisH: AA2016_0780.
6. D-erythro-1-(Imidazol-4-yl)glycerol 3-phosphate <=> 3-(Imidazol-4-yl)-2-oxopropyl phosphate. D-erythro-1-(Imidazol-4-yl)glycerol 3-phosphate <=> 3-(Imidazol-4-yl)-2-oxopropyl phosphate + H2O (R03457, EC 4.2.1.19). Catalysed by imidazoleglycerol-phosphate dehydratase: AA2016_0782.
7. 3-(Imidazol-4-yl)-2-oxopropyl phosphate <=> L-Histidinol phosphate. L-Histidinol phosphate + 2-Oxoglutarate <=> 3-(Imidazol-4-yl)-2-oxopropyl phosphate + L-Glutamate (R03243, EC 2.6.1.9). Catalysed by histidinol-phosphate aminotransferase: AA2016_1734, AA2016_4645, AA2016_5780.
8. L-Histidinol phosphate <=> L-Histidinol. L-Histidinol phosphate + H2O <=> L-Histidinol + Orthophosphate (R03013, EC 3.1.3.15). Catalysed by histidinol-phosphatase: AA2016_2012, AA2016_2670.
9. L-Histidinol <=> L-Histidinal. L-Histidinol + NAD+ <=> L-Histidinal + NADH + H+ (R03012, EC 1.1.1.23). Catalysed by histidinol dehydrogenase: AA2016_5238.
10. L-Histidinal <=> L-Histidine. L-Histidinal + H2O + NAD+ <=> L-Histidine + NADH + H+ (R01163, EC 1.1.1.23). Catalysed by histidinol dehydrogenase: AA2016_5238.

Shikimate pathway, phosphoenolpyruvate + erythrose-4P => chorismate (module M00022, complete in this genome):
1. Phosphoenolpyruvate + D-Erythrose 4-phosphate <=> 2-Dehydro-3-deoxy-D-arabino-heptonate 7-phosphate. Phosphoenolpyruvate + D-Erythrose 4-phosphate + H2O <=> 2-Dehydro-3-deoxy-D-arabino-heptonate 7-phosphate + Orthophosphate (R01826, EC 2.5.1.54). Catalysed by 3-deoxy-7-phosphoheptulonate synthase: AA2016_3147.
2. 2-Dehydro-3-deoxy-D-arabino-heptonate 7-phosphate <=> 3-Dehydroquinate. 2-Dehydro-3-deoxy-D-arabino-heptonate 7-phosphate <=> 3-Dehydroquinate + Orthophosphate (R03083, EC 4.2.3.4). Catalysed by 3-dehydroquinate synthase: AA2016_1703.
3. 3-Dehydroquinate <=> 3-Dehydroshikimate. 3-Dehydroquinate <=> 3-Dehydroshikimate + H2O (R03084, EC 4.2.1.10). Catalysed by 3-dehydroquinate dehydratase II: AA2016_3308.
4. 3-Dehydroshikimate <=> Shikimate. Shikimate + NADP+ <=> 3-Dehydroshikimate + NADPH + H+ (R02413, EC 1.1.1.25). Catalysed by shikimate dehydrogenase: AA2016_0799.
5. Shikimate <=> Shikimate 3-phosphate. ATP + Shikimate <=> ADP + Shikimate 3-phosphate (R02412, EC 2.7.1.71). Catalysed by shikimate kinase: AA2016_1702.
6. Shikimate 3-phosphate <=> 5-O-(1-Carboxyvinyl)-3-phosphoshikimate. Phosphoenolpyruvate + Shikimate 3-phosphate <=> Orthophosphate + 5-O-(1-Carboxyvinyl)-3-phosphoshikimate (R03460, EC 2.5.1.19). Catalysed by 3-phosphoshikimate 1-carboxyvinyltransferase: AA2016_0672.
7. 5-O-(1-Carboxyvinyl)-3-phosphoshikimate <=> Chorismate. 5-O-(1-Carboxyvinyl)-3-phosphoshikimate <=> Chorismate + Orthophosphate (R01714, EC 4.2.3.5). Catalysed by chorismate synthase: AA2016_4857.

Tryptophan biosynthesis, chorismate => tryptophan (module M00023, complete in this genome):
1. Chorismate <=> Anthranilate. Chorismate + Ammonia <=> Anthranilate + Pyruvate + H2O (R00985, EC 4.1.3.27). Catalysed by anthranilate synthase: AA2016_2344. Alternatively: Chorismate + L-Glutamine <=> Anthranilate + Pyruvate + L-Glutamate (R00986, EC 4.1.3.27). Catalysed by anthranilate synthase: AA2016_2344.
2. Anthranilate <=> N-(5-Phospho-D-ribosyl)anthranilate. N-(5-Phospho-D-ribosyl)anthranilate + Diphosphate <=> Anthranilate + 5-Phospho-alpha-D-ribose 1-diphosphate (R01073, EC 2.4.2.18). Catalysed by anthranilate phosphoribosyltransferase: AA2016_3802.
3. N-(5-Phospho-D-ribosyl)anthranilate <=> 1-(2-Carboxyphenylamino)-1-deoxy-D-ribulose 5-phosphate (R03509, EC 5.3.1.24). Catalysed by phosphoribosylanthranilate isomerase: AA2016_0752.
4. 1-(2-Carboxyphenylamino)-1-deoxy-D-ribulose 5-phosphate <=> Indoleglycerol phosphate. 1-(2-Carboxyphenylamino)-1-deoxy-D-ribulose 5-phosphate <=> Indoleglycerol phosphate + CO2 + H2O (R03508, EC 4.1.1.48). Catalysed by indole-3-glycerol phosphate synthase: AA2016_3803.
5. Indoleglycerol phosphate <=> L-Tryptophan. L-Serine + Indoleglycerol phosphate <=> L-Tryptophan + D-Glyceraldehyde 3-phosphate + H2O (R02722, EC 4.2.1.20). Catalysed by tryptophan synthase alpha chain: AA2016_0754; tryptophan synthase beta chain: AA2016_0753.

Glyoxylate cycle (module M00012, complete in this genome):
1. Acetyl-CoA + Oxaloacetate <=> Citrate. Citrate + CoA <=> Acetyl-CoA + H2O + Oxaloacetate (R00351, EC 2.3.3.1). Catalysed by citrate synthase: AA2016_2584, AA2016_2585, AA2016_3809.
2. Citrate <=> cis-Aconitate. Citrate <=> cis-Aconitate + H2O (R01325, EC 4.2.1.3). Catalysed by aconitate hydratase: AA2016_0965.
3. cis-Aconitate <=> Isocitrate. Isocitrate <=> cis-Aconitate + H2O (R01900, EC 4.2.1.3). Catalysed by aconitate hydratase: AA2016_0965.
4. Isocitrate <=> Glyoxylate. Isocitrate <=> Succinate + Glyoxylate (R00479, EC 4.1.3.1). Catalysed by isocitrate/methylisocitrate lyase: AA2016_5190.
5. Acetyl-CoA + Glyoxylate <=> (S)-Malate. (S)-Malate + CoA <=> Acetyl-CoA + H2O + Glyoxylate (R00472, EC 2.3.3.9). Catalysed by malate synthase: AA2016_0046, AA2016_0620, AA2016_5623, AA2016_6451.
6. (S)-Malate <=> Oxaloacetate. (S)-Malate + NAD+ <=> Oxaloacetate + NADH + H+ (R00342, EC 1.1.1.37). Catalysed by malate dehydrogenase: AA2016_0967.

Threonine biosynthesis, aspartate => homoserine => threonine (module M00018, complete in this genome):
1. L-Aspartate <=> 4-Phospho-L-aspartate. ATP + L-Aspartate <=> ADP + 4-Phospho-L-aspartate (R00480, EC 2.7.2.4). Catalysed by aspartate kinase: AA2016_1805, AA2016_5700.
2. 4-Phospho-L-aspartate <=> L-Aspartate 4-semialdehyde. L-Aspartate 4-semialdehyde + Orthophosphate + NADP+ <=> 4-Phospho-L-aspartate + NADPH + H+ (R02291, EC 1.2.1.11). Catalysed by aspartate-semialdehyde dehydrogenase: AA2016_0846.
3. L-Aspartate 4-semialdehyde <=> L-Homoserine. L-Homoserine + NAD+ <=> L-Aspartate 4-semialdehyde + NADH + H+ (R01773, EC 1.1.1.3). Catalysed by homoserine dehydrogenase: AA2016_3392. Alternatively: L-Homoserine + NADP+ <=> L-Aspartate 4-semialdehyde + NADPH + H+ (R01775, EC 1.1.1.3). Catalysed by homoserine dehydrogenase: AA2016_3392.
4. L-Homoserine <=> O-Phospho-L-homoserine. ATP + L-Homoserine <=> ADP + O-Phospho-L-homoserine (R01771, EC 2.7.1.39). Catalysed by homoserine kinase type II: AA2016_4829, AA2016_6183.
5. O-Phospho-L-homoserine <=> L-Threonine. O-Phospho-L-homoserine + H2O <=> L-Threonine + Orthophosphate (R01466, EC 4.2.3.1). Catalysed by threonine synthase: AA2016_4821, AA2016_5081, AA2016_6131, AA2016_6184, AA2016_6363.

Pantothenate biosynthesis, valine/L-aspartate => pantothenate (module M00119, complete in this genome):
1. L-Valine <=> 3-Methyl-2-oxobutanoic acid. Reaction R01214 (AA2016_2440, AA2016_4715), as in step 5 of module M00019.
2. 3-Methyl-2-oxobutanoic acid <=> 2-Dehydropantoate. 5,10-Methylenetetrahydrofolate + 3-Methyl-2-oxobutanoic acid + H2O <=> Tetrahydrofolate + 2-Dehydropantoate (R01226, EC 2.1.2.11). Catalysed by 3-methyl-2-oxobutanoate hydroxymethyltransferase: AA2016_2149, AA2016_3300.
3. 2-Dehydropantoate <=> (R)-Pantoate. (R)-Pantoate + NADP+ <=> 2-Dehydropantoate + NADPH + H+ (R02472, EC 1.1.1.169). Catalysed by 2-dehydropantoate 2-reductase: AA2016_5449.
4. New starting compound: L-Aspartate <=> beta-Alanine. L-Aspartate <=> beta-Alanine + CO2 (R00489, EC 4.1.1.11). Catalysed by aspartate 1-decarboxylase: AA2016_3995.
5. (R)-Pantoate + beta-Alanine <=> Pantothenate. ATP + (R)-Pantoate + beta-Alanine <=> AMP + Diphosphate + Pantothenate (R02473, EC 6.3.2.1). Catalysed by pantoate--beta-alanine ligase: AA2016_3299.

Leucine biosynthesis, 2-oxoisovalerate => 2-oxoisocaproate (module M00432, complete in this genome):
1. 3-Methyl-2-oxobutanoic acid + Acetyl-CoA <=> alpha-Isopropylmalate. alpha-Isopropylmalate + CoA <=> Acetyl-CoA + 3-Methyl-2-oxobutanoic acid + H2O (R01213, EC 2.3.3.13). Catalysed by 2-isopropylmalate synthase: AA2016_2336, AA2016_4564.
2. alpha-Isopropylmalate <=> (2R,3S)-3-Isopropylmalate. alpha-Isopropylmalate <=> 2-Isopropylmaleate + H2O (R03968, EC 4.2.1.33). Catalysed by 3-isopropylmalate/(R)-2-methylmalate dehydratase large subunit: AA2016_0998; 3-isopropylmalate/(R)-2-methylmalate dehydratase small subunit: AA2016_0856. Then: (2R,3S)-3-Isopropylmalate <=> 2-Isopropylmaleate + H2O (R04001, EC 4.2.1.33). Catalysed by 3-isopropylmalate/(R)-2-methylmalate dehydratase large subunit: AA2016_0998; 3-isopropylmalate/(R)-2-methylmalate dehydratase small subunit: AA2016_0856.
3. (2R,3S)-3-Isopropylmalate => 4-Methyl-2-oxopentanoate. (2R,3S)-3-Isopropylmalate + NAD+ <=> (2S)-2-Isopropyl-3-oxosuccinate + NADH + H+ (R04426, EC 1.1.1.85). Catalysed by 3-isopropylmalate dehydrogenase: AA2016_0852. Then: 4-Methyl-2-oxopentanoate + CO2 <=> (2S)-2-Isopropyl-3-oxosuccinate (R01652). Non-enzymatic.

dTDP-L-Rha biosynthesis, Glc-1P => dTDP-L-Rha (module M00793, complete in this genome):
1. D-Glucose 1-phosphate <=> dTDP-glucose. dTTP + D-Glucose 1-phosphate <=> Diphosphate + dTDP-glucose (R02328, EC 2.7.7.24). Catalysed by glucose-1-phosphate thymidylyltransferase: AA2016_1288.
2. dTDP-glucose <=> dTDP-4-oxo-6-deoxy-D-glucose. dTDP-glucose <=> dTDP-4-oxo-6-deoxy-D-glucose + H2O (R06513, EC 4.2.1.46). Catalysed by dTDP-glucose 4,6-dehydratase: AA2016_1290.
3. dTDP-4-oxo-6-deoxy-D-glucose <=> dTDP-4-dehydro-beta-L-rhamnose (R06514, EC 5.1.3.13). Catalysed by dTDP-4-dehydrorhamnose 3,5-epimerase: AA2016_0549, AA2016_1289.
4. dTDP-4-dehydro-beta-L-rhamnose <=> dTDP-L-rhamnose. dTDP-L-rhamnose + NADP+ <=> dTDP-4-dehydro-beta-L-rhamnose + NADPH + H+ (R02777, EC 1.1.1.133). Catalysed by dTDP-4-dehydrorhamnose reductase: AA2016_1291.

Cysteine biosynthesis, serine => cysteine (module M00021, complete in this genome):
1. L-Serine <=> O-Acetyl-L-serine. L-Serine + Acetyl-CoA <=> O-Acetyl-L-serine + CoA (R00586, EC 2.3.1.30). Catalysed by serine O-acetyltransferase: AA2016_3286.
2. O-Acetyl-L-serine + Hydrogen sulfide <=> L-Cysteine. O-Acetyl-L-serine + Hydrogen sulfide <=> L-Cysteine + Acetate (R00897, EC 2.5.1.47). Catalysed by cysteine synthase: AA2016_0069, AA2016_1137, AA2016_3448.

Heme biosynthesis, plants and bacteria, glutamate => heme (module M00121, partly present):
1. L-Glutamate <=> L-Glutamyl-tRNA(Glu). tRNA(Glu) + L-Glutamate + ATP <=> L-Glutamyl-tRNA(Glu) + Diphosphate + AMP (R05578, EC 6.1.1.17). Catalysed by glutamyl-tRNA synthetase: AA2016_3808, AA2016_3885.
2. L-Glutamyl-tRNA(Glu) <=> (S)-4-Amino-5-oxopentanoate. Reaction R04109. No gene is listed for this step.
3. (S)-4-Amino-5-oxopentanoate <=> 5-Aminolevulinate. 5-Aminolevulinate <=> (S)-4-Amino-5-oxopentanoate (R02272, EC 5.4.3.8). Catalysed by glutamate-1-semialdehyde 2,1-aminomutase: AA2016_1909, AA2016_6574.
4. 5-Aminolevulinate <=> Porphobilinogen. 2 5-Aminolevulinate <=> Porphobilinogen + 2 H2O (R00036, EC 4.2.1.24). Catalysed by porphobilinogen synthase: AA2016_4064.
5. Porphobilinogen <=> Hydroxymethylbilane. 4 Porphobilinogen + H2O <=> Hydroxymethylbilane + 4 Ammonia (R00084, EC 2.5.1.61). Catalysed by hydroxymethylbilane synthase: AA2016_1034.
6. Hydroxymethylbilane <=> Uroporphyrinogen III. Hydroxymethylbilane <=> Uroporphyrinogen III + H2O (R03165, EC 4.2.1.75). Catalysed by uroporphyrinogen-III synthase: AA2016_1035.
7. Uroporphyrinogen III <=> Coproporphyrinogen III. Uroporphyrinogen III <=> Coproporphyrinogen III + 4 CO2 (R03197, EC 4.1.1.37). Catalysed by uroporphyrinogen decarboxylase: AA2016_0802.
8. Coproporphyrinogen III <=> Protoporphyrinogen IX. Coproporphyrinogen III + Oxygen <=> Protoporphyrinogen IX + 2 CO2 + 2 H2O (R03220, EC 1.3.3.3). Catalysed by coproporphyrinogen III oxidase: AA2016_2395. Alternatively: Coproporphyrinogen III + 2 S-Adenosyl-L-methionine <=> Protoporphyrinogen IX + 2 CO2 + 2 L-Methionine + 2 5'-Deoxyadenosine (R06895, EC 1.3.98.3). Catalysed by oxygen-independent coproporphyrinogen III oxidase: AA2016_0822, AA2016_5060.
9. Protoporphyrinogen IX => Protoporphyrin. Protoporphyrinogen IX + 3 Acceptor <=> Protoporphyrin + 3 Reduced acceptor (R12605, EC 1.3.99.-). Catalysed by protoporphyrinogen IX oxidase: AA2016_0803, AA2016_0993.
10. Protoporphyrin <=> Heme. Protoporphyrin + Fe2+ <=> Heme + 2 H+ (R00310, EC 4.98.1.1). Catalysed by protoporphyrin/coproporphyrin ferrochelatase: AA2016_2030.

Photorespiration (module M00532, partly present):
1. D-Ribulose 1,5-bisphosphate <=> 2-Phosphoglycolate + 3-Phospho-D-glycerate. Reaction R03140. No gene is listed for this step.
2. 2-Phosphoglycolate <=> Glycolate. 2-Phosphoglycolate + H2O <=> Glycolate + Orthophosphate (R01334, EC 3.1.3.18). Catalysed by phosphoglycolate phosphatase: AA2016_3143, AA2016_3766, AA2016_5384.
3. Glycolate + Oxygen <=> Glyoxylate + Hydrogen peroxide (R00475, EC 1.1.3.15). Catalysed by glycolate dehydrogenase FAD-linked subunit: AA2016_5153; glycolate dehydrogenase FAD-binding subunit: AA2016_5150; glycolate dehydrogenase iron-sulfur subunit: AA2016_5148.
4. Hydrogen peroxide <=> Oxygen. 2 Hydrogen peroxide <=> Oxygen + 2 H2O (R00009, EC 1.11.1.6). Catalysed by catalase: AA2016_4410, AA2016_6335.
5. From the product of step 3: Glyoxylate + L-Glutamate <=> 2-Oxoglutarate + Glycine. Glycine + 2-Oxoglutarate <=> Glyoxylate + L-Glutamate (R00372, EC 2.6.1.44, 2.6.1.-). Catalysed by alanine-glyoxylate transaminase / serine-glyoxylate transaminase / serine-pyruvate transaminase: AA2016_5785, AA2016_6015, AA2016_6436; 2-aminoadipate transaminase: AA2016_4907.
* Alternative to step 5: Glyoxylate => Glycine. L-Alanine + Glyoxylate <=> Pyruvate + Glycine (R00369, EC 2.6.1.44, 2.6.1.-). Catalysed by alanine-glyoxylate transaminase / serine-glyoxylate transaminase / serine-pyruvate transaminase: AA2016_5785, AA2016_6015, AA2016_6436; 2-aminoadipate transaminase: AA2016_4907.
6. Glycine <=> L-Serine. 5,10-Methylenetetrahydrofolate + Glycine + H2O <=> Tetrahydrofolate + L-Serine (R00945, EC 2.1.2.1). Catalysed by glycine hydroxymethyltransferase: AA2016_2628, AA2016_4058, AA2016_5814.
7. L-Serine + Glyoxylate <=> Hydroxypyruvate + Glycine (R00588, EC 2.6.1.45). Catalysed by alanine-glyoxylate transaminase / serine-glyoxylate transaminase / serine-pyruvate transaminase: AA2016_5785, AA2016_6015, AA2016_6436.
8. Hydroxypyruvate <=> D-Glycerate. D-Glycerate + NAD+ <=> Hydroxypyruvate + NADH + H+ (R01388, EC 1.1.1.26, 1.1.1.81). Catalysed by glyoxylate reductase: AA2016_0008; glyoxylate/hydroxypyruvate reductase: AA2016_1150, AA2016_5485, AA2016_6193. Alternatively: D-Glycerate + NADP+ <=> Hydroxypyruvate + NADPH + H+ (R01392, EC 1.1.1.79, 1.1.1.81). Catalysed by glyoxylate/hydroxypyruvate reductase: AA2016_1150, AA2016_5485, AA2016_6193.
9. D-Glycerate <=> 3-Phospho-D-glycerate. Reaction R01514. No gene is listed for this step.
10. From the product of step 7: Glycine <=> Ammonia. Glycine + Tetrahydrofolate + NAD+ <=> 5,10-Methylenetetrahydrofolate + Ammonia + CO2 + NADH + H+ (R01221, EC 1.4.1.27). Catalysed by glycine cleavage system P protein (glycine dehydrogenase): AA2016_2624, AA2016_3413; dihydrolipoyl dehydrogenase: AA2016_0977, AA2016_1692, AA2016_2627, AA2016_3784, AA2016_6105; glycine cleavage system T protein (aminomethyltransferase): AA2016_1832, AA2016_2626, AA2016_3415, AA2016_4084, AA2016_4101, AA2016_5253, AA2016_5261, AA2016_5992; glycine cleavage system H protein: AA2016_2625, AA2016_3414.

Riboflavin biosynthesis, plants and bacteria, GTP => riboflavin/FMN/FAD (module M00125, partly present):
1. GTP <=> 2,5-Diamino-6-(5-phospho-D-ribosylamino)pyrimidin-4(3H)-one. GTP + 4 H2O <=> Formate + 2,5-Diamino-6-(5-phospho-D-ribosylamino)pyrimidin-4(3H)-one + 2 Orthophosphate (R00425, EC 3.5.4.25). Catalysed by 3,4-dihydroxy 2-butanone 4-phosphate synthase / GTP cyclohydrolase II: AA2016_4856.
2. 2,5-Diamino-6-(5-phospho-D-ribosylamino)pyrimidin-4(3H)-one <=> 5-Amino-6-(5'-phosphoribosylamino)uracil. 2,5-Diamino-6-(5-phospho-D-ribosylamino)pyrimidin-4(3H)-one + H2O <=> 5-Amino-6-(5'-phosphoribosylamino)uracil + Ammonia (R03459, EC 3.5.4.26). Catalysed by diaminohydroxyphosphoribosylaminopyrimidine deaminase / 5-amino-6-(5-phosphoribosylamino)uracil reductase: AA2016_4056.
3. 5-Amino-6-(5'-phosphoribosylamino)uracil <=> 5-Amino-6-(5'-phospho-D-ribitylamino)uracil. 5-Amino-6-(5'-phospho-D-ribitylamino)uracil + NADP+ <=> 5-Amino-6-(5'-phosphoribosylamino)uracil + NADPH + H+ (R03458, EC 1.1.1.193). Catalysed by diaminohydroxyphosphoribosylaminopyrimidine deaminase / 5-amino-6-(5-phosphoribosylamino)uracil reductase: AA2016_4056.
4. 5-Amino-6-(5'-phospho-D-ribitylamino)uracil <=> 5-Amino-6-(1-D-ribitylamino)uracil. Reaction R07280. No gene is listed for this step.
5. New starting compound: D-Ribulose 5-phosphate <=> L-3,4-Dihydroxybutan-2-one 4-phosphate. D-Ribulose 5-phosphate <=> L-3,4-Dihydroxybutan-2-one 4-phosphate + Formate (R07281, EC 4.1.99.12). Catalysed by 3,4-dihydroxy 2-butanone 4-phosphate synthase / GTP cyclohydrolase II: AA2016_4856.
6. 5-Amino-6-(1-D-ribitylamino)uracil + L-3,4-Dihydroxybutan-2-one 4-phosphate <=> 6,7-Dimethyl-8-(D-ribityl)lumazine. 5-Amino-6-(1-D-ribitylamino)uracil + L-3,4-Dihydroxybutan-2-one 4-phosphate <=> 6,7-Dimethyl-8-(D-ribityl)lumazine + 2 H2O + Orthophosphate (R04457, EC 2.5.1.78). Catalysed by 6,7-dimethyl-8-ribityllumazine synthase: AA2016_2357, AA2016_4054.
7. 6,7-Dimethyl-8-(D-ribityl)lumazine <=> Riboflavin. 2 6,7-Dimethyl-8-(D-ribityl)lumazine <=> Riboflavin + 5-Amino-6-(1-D-ribitylamino)uracil (R00066, EC 2.5.1.9). Catalysed by riboflavin synthase: AA2016_4055.
8. Riboflavin <=> FMN. ATP + Riboflavin <=> ADP + FMN (R00549, EC 2.7.1.26). Catalysed by riboflavin kinase / FMN adenylyltransferase: AA2016_4209.
9. FMN <=> FAD. ATP + FMN <=> Diphosphate + FAD (R00161, EC 2.7.7.2). Catalysed by riboflavin kinase / FMN adenylyltransferase: AA2016_4209.

Lysine biosynthesis, DAP aminotransferase pathway, aspartate => lysine (module M00527, partly present):
1. L-Aspartate <=> 4-Phospho-L-aspartate. Reaction R00480 (AA2016_1805, AA2016_5700), as in step 1 of module M00018.
2. 4-Phospho-L-aspartate <=> L-Aspartate 4-semialdehyde. Reaction R02291 (AA2016_0846), as in step 2 of module M00018.
3. L-Aspartate 4-semialdehyde <=> (2S,4S)-4-Hydroxy-2,3,4,5-tetrahydrodipicolinate. L-Aspartate 4-semialdehyde + Pyruvate <=> (2S,4S)-4-Hydroxy-2,3,4,5-tetrahydrodipicolinate + H2O (R10147, EC 4.3.3.7). Catalysed by 4-hydroxy-tetrahydrodipicolinate synthase: AA2016_1094, AA2016_2475, AA2016_3978, AA2016_4364, AA2016_4639, AA2016_5877.
4. (2S,4S)-4-Hydroxy-2,3,4,5-tetrahydrodipicolinate <=> 2,3,4,5-Tetrahydrodipicolinate. 2,3,4,5-Tetrahydrodipicolinate + NAD+ + H2O <=> (2S,4S)-4-Hydroxy-2,3,4,5-tetrahydrodipicolinate + NADH + H+ (R04198, EC 1.17.1.8). Catalysed by 4-hydroxy-tetrahydrodipicolinate reductase: AA2016_0699, AA2016_3453. Alternatively: 2,3,4,5-Tetrahydrodipicolinate + NADP+ + H2O <=> (2S,4S)-4-Hydroxy-2,3,4,5-tetrahydrodipicolinate + NADPH + H+ (R04199, EC 1.17.1.8). Catalysed by 4-hydroxy-tetrahydrodipicolinate reductase: AA2016_0699, AA2016_3453.
5. 2,3,4,5-Tetrahydrodipicolinate <=> LL-2,6-Diaminoheptanedioate. Reaction R07613. No gene is listed for this step.
6. LL-2,6-Diaminoheptanedioate <=> meso-2,6-Diaminoheptanedioate (R02735, EC 5.1.1.7). Catalysed by diaminopimelate epimerase: AA2016_0953.
7. meso-2,6-Diaminoheptanedioate <=> L-Lysine. meso-2,6-Diaminoheptanedioate <=> L-Lysine + CO2 (R00451, EC 4.1.1.20). Catalysed by diaminopimelate decarboxylase: AA2016_1750.

C5 isoprenoid biosynthesis, non-mevalonate pathway (module M00096, partly present):
1. D-Glyceraldehyde 3-phosphate + Pyruvate <=> 1-Deoxy-D-xylulose 5-phosphate. Pyruvate + D-Glyceraldehyde 3-phosphate <=> 1-Deoxy-D-xylulose 5-phosphate + CO2 (R05636, EC 2.2.1.7). Catalysed by 1-deoxy-D-xylulose-5-phosphate synthase: AA2016_4845.
2. 1-Deoxy-D-xylulose 5-phosphate <=> 2-C-Methyl-D-erythritol 4-phosphate. Reaction R05688. No gene is listed for this step.
3. 2-C-Methyl-D-erythritol 4-phosphate <=> 4-(Cytidine 5'-diphospho)-2-C-methyl-D-erythritol. 2-C-Methyl-D-erythritol 4-phosphate + CTP <=> 4-(Cytidine 5'-diphospho)-2-C-methyl-D-erythritol + Diphosphate (R05633, EC 2.7.7.60). Catalysed by 2-C-methyl-D-erythritol 4-phosphate cytidylyltransferase / 2-C-methyl-D-erythritol 2,4-cyclodiphosphate synthase: AA2016_3779.
4. 4-(Cytidine 5'-diphospho)-2-C-methyl-D-erythritol <=> 2-Phospho-4-(cytidine 5'-diphospho)-2-C-methyl-D-erythritol. 4-(Cytidine 5'-diphospho)-2-C-methyl-D-erythritol + ATP <=> 2-Phospho-4-(cytidine 5'-diphospho)-2-C-methyl-D-erythritol + ADP (R05634, EC 2.7.1.148). Catalysed by 4-diphosphocytidyl-2-C-methyl-D-erythritol kinase: AA2016_4884.
5. 2-Phospho-4-(cytidine 5'-diphospho)-2-C-methyl-D-erythritol <=> 2-C-Methyl-D-erythritol 2,4-cyclodiphosphate. 2-Phospho-4-(cytidine 5'-diphospho)-2-C-methyl-D-erythritol <=> 2-C-Methyl-D-erythritol 2,4-cyclodiphosphate + CMP (R05637, EC 4.6.1.12). Catalysed by 2-C-methyl-D-erythritol 4-phosphate cytidylyltransferase / 2-C-methyl-D-erythritol 2,4-cyclodiphosphate synthase: AA2016_3779.
6. 2-C-Methyl-D-erythritol 2,4-cyclodiphosphate <=> 1-Hydroxy-2-methyl-2-butenyl 4-diphosphate. 2-C-Methyl-D-erythritol 2,4-cyclodiphosphate + 2 Reduced ferredoxin <=> 1-Hydroxy-2-methyl-2-butenyl 4-diphosphate + H2O + 2 Oxidized ferredoxin (R08689, EC 1.17.7.1). Catalysed by (E)-4-hydroxy-3-methylbut-2-enyl-diphosphate synthase: AA2016_1347. Alternatively: 1-Hydroxy-2-methyl-2-butenyl 4-diphosphate + H2O + Oxidized flavodoxin <=> 2-C-Methyl-D-erythritol 2,4-cyclodiphosphate + Reduced flavodoxin (R10859, EC 1.17.7.3). Catalysed by (E)-4-hydroxy-3-methylbut-2-enyl-diphosphate synthase: AA2016_1347.
7. 1-Hydroxy-2-methyl-2-butenyl 4-diphosphate <=> Isopentenyl diphosphate. 1-Hydroxy-2-methyl-2-butenyl 4-diphosphate + 2 Reduced ferredoxin + 2 H+ <=> Isopentenyl diphosphate + 2 Oxidized ferredoxin + H2O (R05884, EC 1.17.7.4). Catalysed by 4-hydroxy-3-methylbut-2-en-1-yl diphosphate reductase: AA2016_4830.
8. Isopentenyl diphosphate <=> Dimethylallyl diphosphate. Reaction R01123. No gene is listed for this step.

Siroheme biosynthesis, glutamyl-tRNA => siroheme (module M00846, partly present):
1. L-Glutamyl-tRNA(Glu) <=> (S)-4-Amino-5-oxopentanoate. Reaction R04109. No gene is listed for this step.
2. (S)-4-Amino-5-oxopentanoate <=> 5-Aminolevulinate. Reaction R02272 (AA2016_1909, AA2016_6574), as in step 3 of module M00121.
3. 5-Aminolevulinate <=> Porphobilinogen. Reaction R00036 (AA2016_4064), as in step 4 of module M00121.
4. Porphobilinogen <=> Hydroxymethylbilane. Reaction R00084 (AA2016_1034), as in step 5 of module M00121.
5. Hydroxymethylbilane <=> Uroporphyrinogen III. Reaction R03165 (AA2016_1035), as in step 6 of module M00121.
6. Uroporphyrinogen III <=> Precorrin 2. 2 S-Adenosyl-L-methionine + Uroporphyrinogen III <=> 2 S-Adenosyl-L-homocysteine + Precorrin 2 (R03194, EC 2.1.1.107). Catalysed by uroporphyrin-III C-methyltransferase / precorrin-2 dehydrogenase / sirohydrochlorin ferrochelatase: AA2016_0271, AA2016_6235; uroporphyrin-III C-methyltransferase: AA2016_2913.
7. Precorrin 2 <=> Sirohydrochlorin. Precorrin 2 + NAD+ <=> Sirohydrochlorin + NADH + H+ (R03947, EC 1.3.1.76). Catalysed by uroporphyrin-III C-methyltransferase / precorrin-2 dehydrogenase / sirohydrochlorin ferrochelatase: AA2016_0271, AA2016_6235.
8. Sirohydrochlorin <=> Siroheme. Siroheme + 2 H+ <=> Fe2+ + Sirohydrochlorin (R02864, EC 4.99.1.4). Catalysed by uroporphyrin-III C-methyltransferase / precorrin-2 dehydrogenase / sirohydrochlorin ferrochelatase: AA2016_0271, AA2016_6235.

Ubiquinone biosynthesis, O2-independent, prokaryotes, chorismate (+ polyprenyl-PP) => ubiquinol (module M00989, partly present):
1. Chorismate <=> 4-Hydroxybenzoate. Reaction R01302. No gene is listed for this step.
2. 4-Hydroxybenzoate + all-trans-Polyprenyl diphosphate <=> 4-Hydroxy-3-polyprenylbenzoate. all-trans-Polyprenyl diphosphate + 4-Hydroxybenzoate <=> 4-Hydroxy-3-polyprenylbenzoate + Diphosphate (R05000, EC 2.5.1.39). Catalysed by 4-hydroxybenzoate polyprenyltransferase: AA2016_4869.
3. 4-Hydroxy-3-polyprenylbenzoate <=> 2-Polyprenylphenol. 2-Polyprenylphenol + CO2 <=> 4-Hydroxy-3-polyprenylbenzoate (R04985, EC 4.1.1.98). Catalysed by 4-hydroxy-3-polyprenylbenzoate decarboxylase: AA2016_5018; flavin prenyltransferase: AA2016_1198, AA2016_4959, AA2016_5017.
4. 2-Polyprenylphenol <=> 2-Polyprenyl-6-hydroxyphenol. 2-Polyprenylphenol + Prephenate + Acceptor <=> 2-Polyprenyl-6-hydroxyphenol + Phenylpyruvate + CO2 + Reduced acceptor (R13439, EC 1.97.1.15). Catalysed by 2-(all-trans-polyprenyl)phenol 6-hydroxylase (prephenate) UbiU: AA2016_5020; 2-(all-trans-polyprenyl)phenol 6-hydroxylase (prephenate) UbiV: AA2016_5021.
